One subsystem of Aspergillus_flavus_NRRL_21882_GCA_002443195.2-O--171.26115694713243 (zoey-rw/soil_microbe_GEMs), a genome-scale metabolic model of Aspergillus flavus: 4 reactions and 4 genes.
The model file names no subsystems; reactions are grouped by the subsystem or pathway that their identifiers have in BiGG, VMH, KEGG or MetaCyc, so a group may be only a fragment of its pathway.

reaction | equation | compartment | EC | gene rule | PMID
D-Mannitol:NAD+ 2-oxidoreductase (1.1.1.67) | D-mannitol + NAD(1-) ⇌ D-fructose + H+ + NADH(2-) | cytosol | 1.1.1.67 | RAQ51187.1 | -
D-mannose-6-phosphate aldose-ketose-isomerase (5.3.1.8) | beta-D-fructofuranose 6-phosphate(2-) ⇌ alpha-D-mannose 6-phosphate(2-) | cytosol | 5.3.1.8 | RAQ41302.1 | -
D-mannose 6-phosphate 1.6-phosphomutase (5.4.2.8) | alpha-D-mannose 6-phosphate(2-) ⇌ alpha-D-mannose 1-phosphate(2-) | cytosol | 5.4.2.8 | RAQ52940.1 | -
GTP:D-mannose-1-phosphate guanylyltransferase (2.7.7.13) | GTP(4-) + H+ + alpha-D-mannose 1-phosphate(2-) → GDP-alpha-D-mannose(2-) + diphosphate(3-) | cytosol | 2.7.7.13 | RAQ48129.1 | -

Subsystem: Fructose and mannose metabolism